# Cardiolipin Biosynthesis CL(16:1(9Z)/18:1(9Z)/20:2(11Z,14Z)/22:5(7Z,10Z,13Z,16Z,19Z)) (SMP0210110)

Organism: Homo sapiens
Category: Metabolic

## Description
Cardiolipin (CL) is an important component of the inner mitochondrial membrane where it constitutes about 20% of the total lipid composition. It is essential for the optimal function of numerous enzymes that are involved in mitochondrial energy metabolism (Wikipedia). Cardiolipin biosynthesis occurs mainly in the mitochondria, but there also exists an alternative synthesis route for CDP-diacylglycerol that takes place in the endoplasmic reticulum. This second route may supplement this pathway. All membrane-localized enzymes are coloured dark green in the image. First, dihydroxyacetone phosphate (or glycerone phosphate) from glycolysis is used by the cytosolic enzyme glycerol-3-phosphate dehydrogenase [NAD(+)] to synthesize sn-glycerol 3-phosphate. Second, the mitochondrial outer membrane enzyme glycerol-3-phosphate acyltransferase esterifies an acyl-group to the sn-1 position of sn-glycerol 3-phosphate to form 1-acyl-sn-glycerol 3-phosphate (lysophosphatidic acid or LPA). Third, the enzyme 1-acyl-sn-glycerol-3-phosphate acyltransferase converts LPA into phosphatidic acid (PA or 1,2-diacyl-sn-glycerol 3-phosphate) by esterifying an acyl-group to the sn-2 position of the glycerol backbone. PA is then transferred to the inner mitochondrial membrane to continue cardiolipin synthesis. Fourth, magnesium-dependent phosphatidate cytidylyltransferase catalyzes the conversion of PA into CDP-diacylglycerol. Fifth, CDP-diacylglycerol--glycerol-3-phosphate 3-phosphatidyltransferase synthesizes phosphatidylglycerophosphate (PGP). Sixth, phosphatidylglycerophosphatase and protein-tyrosine phosphatase dephosphorylates PGP to form phosphatidylglycerol (PG). Last, cardiolipin synthase catalyzes the synthesis of cardiolipin by transferring a phosphatidyl group from a second CDP-diacylglycerol to PG. It requires a divalent metal cation cofactor.

## References
PMID 16678169, PMID 21173190, PMID 22409430, PMID 16460752, PMID 24549054, PMID 7772607, PMID 14702039, PMID 17974005